One subsystem of 1427374.3 (emmamglass/PATHGENN), a genome-scale metabolic model of Streptococcus agalactiae CNCTC 10/84: 10 reactions and 9 genes.
The model file names no subsystems; reactions are grouped by the subsystem or pathway that their identifiers have in BiGG, VMH, KEGG or MetaCyc, so a group may be only a fragment of its pathway.
Gene identifiers with a prefix, such as san:gbs1293, appear to be sequence matches in KEGG and can belong to other species.

- Glycerophosphoethanolamine + H2O => Aminoethanol + H+ + Glycerol-3-phosphate in the cytosol. Glycerophosphodiester phosphodiesterase (Glycerophosphoethanolamine) (EC 3.1.4.2, 3.1.4.46), encoded by san:gbs1293.
- Glycerol-3-phosphate + O2 => H2O2 + Glycerone-phosphate in the cytosol. Glycerol-3-Phosphate Oxidase (EC 1.1.3.21), encoded by sagn:W903_0330.
- NAD + Glycerol-3-phosphate <=> NADH + H+ + Glycerone-phosphate in the cytosol. 1.1.1.8-RXN (EC 1.1.1.94), encoded by sagt:GBSCOH1_0385.
- NADP + Glycerol-3-phosphate <=> NADPH + H+ + Glycerone-phosphate in the cytosol. Glycerol-3-Phosphate Dehydrogenase (Nad(P)+)-(Nadp) (EC 1.1.1.94), encoded by sagt:GBSCOH1_0385.
- CDP-diacylglycerol + Glycerol-3-phosphate <=> CMP + H+ + Phosphatidylglycerophosphate in the cytosol. CDPdiacylglycerol:sn-glycerol-3-phosphate 3-phosphatidyltransferase (EC 2.7.8.5), encoded by sagm:BSA_21640.
- Phosphatidylglycerophosphate + H2O <=> Phosphatidylglycerol + Phosphate in the cytosol. Phosphatidylglycerophosphate phosphohydrolase (EC 3.1.3.27), encoded by sagn:W903_1707.
- 2 Phosphatidylglycerol <=> Cardiolipin + Glycerol in the cytosol. cardiolipin synthase (EC 2.7.8.-), encoded by xph:XppCFBP6546_13635 or sagn:W903_1142.
- Glycerophosphocholine + H2O => Choline + H+ + Glycerol-3-phosphate in the cytosol. Sn-Glycero-3-Phosphocholine Glycerophosphohydrolase (EC 3.1.4.2, 3.1.4.46), encoded by san:gbs1293.
- CTP + 1,2-diacyl-sn-glycerol 3-phosphate <=> PPi + CDP-diacylglycerol in the cytosol. CTP:phosphatidate cytidyltransferase (EC 2.7.7.41), encoded by sag:SAG1915.
- ps_BS + H+ <=> Phosphatidylethanolamine + CO2 in the cytosol. Phsophatidyl-L-serine carboxy-lyase (EC 4.1.1.65), encoded by lbl:LBL_1850.

Subsystem: Glycerophospholipid metabolism